Klebsiella_pneumoniae_MGH_78578_SEED_model (yw595/SEED): Reactions with no subsystem (part 2 of 5)
Organism: Klebsiella pneumoniae subsp. pneumoniae MGH 78578
751 reactions and 527 genes.

162. isohexadecanoyl-CDPdiacylglycerol:sn-glycerol-3-phosphate 3-phosphatidyltransferase, EC 2.7.8.5
   Glycerol-3-phosphate + CDP-1,2-diisohexadecanoylglycerol <-> CMP + Diisohexadecanoylphosphatidylglycerophosphate  (cytosol)
   Genes: peg.2422

163. isohexadecanoyl-Phosphatidylglycerophosphate phosphohydrolase, EC 3.1.3.27
   H2O + Diisohexadecanoylphosphatidylglycerophosphate -> Phosphate + H+ + Diisohexadecanoylphosphatidylglycerol  (cytosol)
   Genes: peg.374

164. isohexadecanoyl-CDPdiacylglycerol-serine O-phosphatidyltransferase, EC 2.7.8.8
   L-Serine + CDP-1,2-diisohexadecanoylglycerol -> CMP + H+ + Diisohexadecanoylphosphatidylserine  (cytosol)
   Genes: peg.2916

165. isohexadecanoyl-phosphatidylserine decarboxylase, EC 4.1.1.65
   2 H+ + Diisohexadecanoylphosphatidylserine <-> CO2 + Diisohexadecanoylphosphatidylethanolamine  (cytosol)
   Genes: peg.4574

166. isohexadecanoyl-Diacylglycerol kinase, EC 2.7.1.107
   ATP + 1,2-Diisohexadecanoyl-sn-glycerol <-> ADP + 1,2-diisohexadecanoyl-sn-glycerol 3-phosphate  (cytosol)
   Genes: peg.4448

167. isohexadecanoyl-glycerol-3-phosphate O-acyltransferase, EC 2.3.1.15
   Glycerol-3-phosphate + fa6coa -> CoA + 1-isohexadecanoyl-sn-glycerol 3-phosphate  (cytosol)
   Genes: (peg.1105 and peg.3469) or (peg.4447)

168. 12-methyl-tridecanoyl-ACP:[acyl-carrier-protein] transferase, EC 2.3.1.0
   CoA + 12-methyl-tridecanoyl-ACP <-> fa1coa + ACP  (cytosol)
   Genes: (peg.1107) or (peg.1564)

169. isotetradecanoyl-glycerol-3-phosphate O-acyltransferase, EC 2.3.1.15
   Glycerol-3-phosphate + fa1coa -> CoA + 1-isotetradecanoyl-sn-glycerol 3-phosphate  (cytosol)
   Genes: (peg.1105 and peg.3469) or (peg.4447)

170. isotetradecanoyl-1-acylglycerol-3-phosphate O-acyltransferase, EC 2.3.1.51
   fa1coa + 1-isotetradecanoyl-sn-glycerol 3-phosphate -> CoA + 1,2-diisotetradecanoyl-sn-glycerol 3-phosphate  (cytosol)
   Genes: peg.3440

171. isotetradecanoyl-Diacylglycerol kinase, EC 2.7.1.107
   ATP + 1,2-Diisotetradecanoyl-sn-glycerol <-> ADP + 1,2-diisotetradecanoyl-sn-glycerol 3-phosphate  (cytosol)
   Genes: peg.4448

172. isotetradecanoyl-phosphatidate cytidylyltransferase, EC 2.7.7.41
   CTP + 1,2-diisotetradecanoyl-sn-glycerol 3-phosphate <-> PPi + CDP-1,2-diisotetradecanoylglycerol  (cytosol)
   Genes: peg.192

173. isotetradecanoyl-CDPdiacylglycerol:sn-glycerol-3-phosphate 3-phosphatidyltransferase, EC 2.7.8.5
   Glycerol-3-phosphate + CDP-1,2-diisotetradecanoylglycerol <-> CMP + Diisotetradecanoylphosphatidylglycerophosphate  (cytosol)
   Genes: peg.2422

174. isotetradecanoyl-Phosphatidylglycerophosphate phosphohydrolase, EC 3.1.3.27
   H2O + Diisotetradecanoylphosphatidylglycerophosphate -> Phosphate + H+ + Diisotetradecanoylphosphatidylglycerol  (cytosol)
   Genes: peg.374

175. isotetradecanoyl-CDPdiacylglycerol-serine O-phosphatidyltransferase, EC 2.7.8.8
   L-Serine + CDP-1,2-diisotetradecanoylglycerol -> CMP + H+ + Diisotetradecanoylphosphatidylserine  (cytosol)
   Genes: peg.2916

176. isotetradecanoyl-phosphatidylserine decarboxylase, EC 4.1.1.65
   2 H+ + Diisotetradecanoylphosphatidylserine <-> CO2 + Diisotetradecanoylphosphatidylethanolamine  (cytosol)
   Genes: peg.4574

177. hexadecanoyl-ACP:[acyl-carrier-protein] transferase, EC 2.3.1.2
   CoA + hexadecanoyl-acp <-> Palmitoyl-CoA + ACP  (cytosol)
   Genes: (peg.1107) or (peg.1564)

178. palmitoyl-glycerol-3-phosphate O-acyltransferase, EC 2.3.1.15
   Glycerol-3-phosphate + Palmitoyl-CoA -> CoA + 1-hexadecanoyl-sn-glycerol 3-phosphate  (cytosol)
   Genes: (peg.1105 and peg.3469) or (peg.4447)

179. Phospholipase A2 (phosphatidate, n-C16:0) (periplasm), EC 3.1.1.4
   H2O + 1,2-dihexadecanoyl-sn-glycerol 3-phosphate <-> H+ + Palmitate + 1-hexadecanoyl-sn-glycerol 3-phosphate  (cytosol)
   Genes: peg.4349

180. Phospholipase A1 (phosphatidylglycerol, n-C16:0) (periplasm), EC 3.1.1.32
   H2O + Phosphatidylglycerol dihexadecanoyl <-> H+ + Palmitate + 2-Acyl-sn-glycero-3-phosphoglycerol hexadecanoyl  (cytosol)
   Genes: peg.4349

181. Lysophospholipase L1 (2-acylglycerophosphoglycerol, n-C16:0) (periplasm), EC 3.1.1.5
   H2O + 1-Acyl-sn-glycero-3-phosphoglycerol hexadecanoyl <-> H+ + Palmitate + Glycerophosphoglycerol  (cytosol)
   Genes: peg.4354

182. Phospholipase A2 (phosphatidylglycerol, n-C16:0) (periplasm), EC 3.1.1.4
   H2O + Phosphatidylglycerol dihexadecanoyl <-> H+ + Palmitate + 1-Acyl-sn-glycero-3-phosphoglycerol hexadecanoyl  (cytosol)
   Genes: peg.4349

183. Phospholipase A2 (phosphatidylethanolamine, n-C16:0) (periplasm), EC 3.1.1.4
   H2O + phosphatidylethanolamine dihexadecanoyl <-> H+ + Palmitate + 1-Acyl-sn-glycero-3-phosphoethanolamine hexadecanoyl  (cytosol)
   Genes: peg.4349

184. Lysophospholipase L2 (2-acylglycerophosphotidate, n-C16:0), EC 3.1.1.5
   H2O + 2-hexadecanoyl-sn-glycerol 3-phosphate <-> H+ + Glycerol-3-phosphate + Palmitate  (cytosol)
   Genes: peg.4354

185. Lysophospholipase L2 (2-acylglycerophosphotidate, n-C14:0), EC 3.1.1.5
   H2O + 2-tetradecanoyl-sn-glycerol 3-phosphate <-> H+ + Glycerol-3-phosphate + Myristic acid  (cytosol)
   Genes: peg.4354

186. isopentadecanoyl-glycerol-3-phosphate O-acyltransferase, EC 2.3.1.15
   Glycerol-3-phosphate + fa3coa -> CoA + 1-isopentadecanoyl-sn-glycerol 3-phosphate  (cytosol)
   Genes: (peg.1105 and peg.3469) or (peg.4447)

187. isopentadecanoyl-1-acylglycerol-3-phosphate O-acyltransferase, EC 2.3.1.51
   fa3coa + 1-isopentadecanoyl-sn-glycerol 3-phosphate -> CoA + 1,2-diisopentadecanoyl-sn-glycerol 3-phosphate  (cytosol)
   Genes: peg.3440

188. isopentadecanoyl-phosphatidate cytidylyltransferase, EC 2.7.7.41
   CTP + 1,2-diisopentadecanoyl-sn-glycerol 3-phosphate <-> PPi + CDP-1,2-diisopentadecanoylglycerol  (cytosol)
   Genes: peg.192

189. isopentadecanoyl-CDPdiacylglycerol:sn-glycerol-3-phosphate 3-phosphatidyltransferase, EC 2.7.8.5
   Glycerol-3-phosphate + CDP-1,2-diisopentadecanoylglycerol <-> CMP + Diisopentadecanoylphosphatidylglycerophosphate  (cytosol)
   Genes: peg.2422

190. isopentadecanoyl-Phosphatidylglycerophosphate phosphohydrolase, EC 3.1.3.27
   H2O + Diisopentadecanoylphosphatidylglycerophosphate -> Phosphate + H+ + Diisopentadecanoylphosphatidylglycerol  (cytosol)
   Genes: peg.374

191. isopentadecanoyl-CDPdiacylglycerol-serine O-phosphatidyltransferase, EC 2.7.8.8
   L-Serine + CDP-1,2-diisopentadecanoylglycerol -> CMP + H+ + Diisopentadecanoylphosphatidylserine  (cytosol)
   Genes: peg.2916

192. isopentadecanoyl-phosphatidylserine decarboxylase, EC 4.1.1.65
   2 H+ + Diisopentadecanoylphosphatidylserine <-> CO2 + Diisopentadecanoylphosphatidylethanolamine  (cytosol)
   Genes: peg.4574

193. isopentadecanoyl-Diacylglycerol kinase, EC 2.7.1.107
   ATP + 1,2-Diisopentadecanoyl-sn-glycerol <-> ADP + 1,2-diisopentadecanoyl-sn-glycerol 3-phosphate  (cytosol)
   Genes: peg.4448

194. Phosphatidylglycerol synthase (n-C12:0), EC 2.7.8.5
   Glycerol-3-phosphate + CDP-1,2-didodecanoylglycerol <-> CMP + Phosphatidylglycerophosphate didodecanoyl  (cytosol)
   Genes: peg.2422

195. phosphatidylglycerol phosphate phosphatase (n-C14:0), EC 3.1.3.27
   H2O + Phosphatidylglycerophosphate didodecanoyl -> Phosphate + H+ + Phosphatidylglycerol didodecanoyl  (cytosol)
   Genes: peg.374

196. Phospholipase A1 (phosphatidylglycerol, n-C12:0) (periplasm), EC 3.1.1.32
   H2O + Phosphatidylglycerol didodecanoyl <-> H+ + ddca + 2-Acyl-sn-glycero-3-phosphoglycerol dodecanoyl  (cytosol)
   Genes: peg.4349

197. Phospholipase A1 (phosphatidylethanolamine, n-C12:0) (periplasm), EC 3.1.1.32
   H2O + phosphatidylethanolamine didodecanoyl <-> H+ + ddca + 2-Acyl-sn-glycero-3-phosphoethanolamine dodecanoyl  (cytosol)
   Genes: peg.4349

198. Lysophospholipase L1 (2-acylglycerophosphoglycerol, n-C12:0) (periplasm), EC 3.1.1.5
   H2O + 1-Acyl-sn-glycero-3-phosphoglycerol dodecanoyl <-> H+ + ddca + Glycerophosphoglycerol  (cytosol)
   Genes: peg.4354

199. Lysophospholipase L1 (2-acylglycerophosphoethanolamine, n-C12:0) (periplasm), EC 3.1.1.5
   H2O + 1-Acyl-sn-glycero-3-phosphoethanolamine dodecanoyl <-> H+ + Glycerophosphoethanolamine + ddca  (cytosol)
   Genes: peg.4354

200. Lysophospholipase L2 (2-acylglycerophosphoethanolamine, n-C16:1), EC 3.1.1.5
   H2O + 2-Acyl-sn-glycero-3-phosphoethanolamine hexadec-9-enoyl <-> H+ + Glycerophosphoethanolamine + hexadecenoate  (cytosol)
   Genes: peg.4354

201. Lysophospholipase L1 (2-acylglycerophosphoethanolamine, n-C16:1) (periplasm), EC 3.1.1.5
   H2O + 1-Acyl-sn-glycero-3-phosphoethanolamine hexadec-9-enoyl <-> H+ + Glycerophosphoethanolamine + hexadecenoate  (cytosol)
   Genes: peg.4354

202. Lysophospholipase L1 (2-acylglycerophosphoethanolamine, n-C18:1) (periplasm), EC 3.1.1.5
   H2O + L-2-Lysophosphatidylethanolamine <-> H+ + Glycerophosphoethanolamine + octadecenoate  (cytosol)
   Genes: peg.4354

203. Lysophospholipase L2 (2-acylglycerophosphoethanolamine, n-C18:1), EC 3.1.1.5
   H2O + 2-Acyl-sn-glycero-3-phosphoethanolamine octadec-11-enoyl <-> H+ + Glycerophosphoethanolamine + octadecenoate  (cytosol)
   Genes: peg.4354

204. Lysophospholipase L1 (2-acylglycerophosphoethanolamine, n-C14:1) (periplasm), EC 3.1.1.5
   H2O + 1-Acyl-sn-glycero-3-phosphoethanolamine tetradec-7-enoyl <-> H+ + Glycerophosphoethanolamine + tetradecenoate  (cytosol)
   Genes: peg.4354

205. Lysophospholipase L2 (2-acylglycerophosphoethanolamine, n-C14:1), EC 3.1.1.5
   H2O + 2-Acyl-sn-glycero-3-phosphoethanolamine tetradec-7-enoyl <-> H+ + Glycerophosphoethanolamine + tetradecenoate  (cytosol)
   Genes: peg.4354

206. Lysophospholipase L1 (2-acylglycerophosphoethanolamine, n-C16:0) (periplasm), EC 3.1.1.5
   H2O + 1-Acyl-sn-glycero-3-phosphoethanolamine hexadecanoyl <-> H+ + Palmitate + Glycerophosphoethanolamine  (cytosol)
   Genes: peg.4354

207. Lysophospholipase L2 (2-acylglycerophosphoethanolamine, n-C16:0), EC 3.1.1.5
   H2O + 2-Acyl-sn-glycero-3-phosphoethanolamine (n-C16:0) <-> H+ + Palmitate + Glycerophosphoethanolamine  (cytosol)
   Genes: peg.4354

208. Hexadecanoate transport via proton symport
   H+ [extracellular] + Palmitate [extracellular] <-> H+ [cytosol] + Palmitate [cytosol]
   Genes: peg.2737

209. Phospholipase A1 (phosphatidylethanolamine, n-C16:0) (periplasm), EC 3.1.1.32
   H2O + phosphatidylethanolamine dihexadecanoyl <-> H+ + Palmitate + 2-Acyl-sn-glycero-3-phosphoethanolamine (n-C16:0)  (cytosol)
   Genes: peg.4349

210. Lysophospholipase L1 (2-acylglycerophosphotidate, n-C16:0) (periplasm), EC 3.1.1.5
   H2O + 1-hexadecanoyl-sn-glycerol 3-phosphate <-> H+ + Glycerol-3-phosphate + Palmitate  (cytosol)
   Genes: peg.4354

211. anteisoheptadecanoyl-glycerol-3-phosphate O-acyltransferase, EC 2.3.1.15
   Glycerol-3-phosphate + fa12coa -> CoA + 1-anteisoheptadecanoyl-sn-glycerol 3-phosphate  (cytosol)
   Genes: (peg.1105 and peg.3469) or (peg.4447)

212. anteisoheptadecanoyl-1-acylglycerol-3-phosphate O-acyltransferase, EC 2.3.1.51
   fa12coa + 1-anteisoheptadecanoyl-sn-glycerol 3-phosphate -> CoA + 1,2-dianteisoheptadecanoyl-sn-glycerol 3-phosphate  (cytosol)
   Genes: peg.3440

213. anteisoheptadecanoyl-phosphatidate cytidylyltransferase, EC 2.7.7.41
   CTP + 1,2-dianteisoheptadecanoyl-sn-glycerol 3-phosphate <-> PPi + CDP-1,2-dianteisoheptadecanoylglycerol  (cytosol)
   Genes: peg.192

214. anteisoheptadecanoyl-CDPdiacylglycerol-serine O-phosphatidyltransferase, EC 2.7.8.8
   L-Serine + CDP-1,2-dianteisoheptadecanoylglycerol -> CMP + H+ + Dianteisoheptadecanoylphosphatidylserine  (cytosol)
   Genes: peg.2916

215. anteisoheptadecanoyl-phosphatidylserine decarboxylase, EC 4.1.1.65
   2 H+ + Dianteisoheptadecanoylphosphatidylserine <-> CO2 + Dianteisoheptadecanoylphosphatidylethanolamine  (cytosol)
   Genes: peg.4574

216. anteisoheptadecanoyl-CDPdiacylglycerol:sn-glycerol-3-phosphate 3-phosphatidyltransferase, EC 2.7.8.5
   Glycerol-3-phosphate + CDP-1,2-dianteisoheptadecanoylglycerol <-> CMP + Dianteisoheptadecanoylphosphatidylglycerophosphate  (cytosol)
   Genes: peg.2422

217. anteisoheptadecanoyl-Phosphatidylglycerophosphate phosphohydrolase, EC 3.1.3.27
   H2O + Dianteisoheptadecanoylphosphatidylglycerophosphate -> Phosphate + H+ + Dianteisoheptadecanoylphosphatidylglycerol  (cytosol)
   Genes: peg.374

218. anteisoheptadecanoyl-cardiolipin synthase
   2 Dianteisoheptadecanoylphosphatidylglycerol <-> Glycerol + Anteisoheptadecanoylcardiolipin (B. subtilis)  (cytosol)
   Genes: (peg.2207) or (peg.831)

219. anteisopentadecanoyl-cardiolipin synthase
   2 Dianteisopentadecanoylphosphatidylglycerol <-> Glycerol + Anteisopentadecanoylcardiolipin (B. subtilis)  (cytosol)
   Genes: (peg.2207) or (peg.831)

220. stearoyl-cardiolipin synthase
   2 Phosphatidylglycerol dioctadecanoyl <-> Glycerol + Stearoylcardiolipin (B. subtilis)  (cytosol)
   Genes: (peg.2207) or (peg.831)

221. glycerol transport in/out via diffusion reversible
   Glycerol [cytosol] <-> Glycerol [extracellular]
   Genes: (peg.3526) or (peg.4050)

222. myristoyl-cardiolipin synthase
   2 Phosphatidylglycerol ditetradecanoyl <-> Glycerol + Myristoylcardiolipin (B. subtilis)  (cytosol)
   Genes: (peg.2207) or (peg.831)

223. anteisoheptadecanoyl-Diacylglycerol kinase, EC 2.7.1.107
   ATP + 1,2-Dianteisoheptadecanoyl-sn-glycerol <-> ADP + 1,2-dianteisoheptadecanoyl-sn-glycerol 3-phosphate  (cytosol)
   Genes: peg.4448

224. Lysophospholipase L1 (2-acylglycerophosphotidate, n-C12:0) (periplasm), EC 3.1.1.5
   H2O + 1-dodecanoyl-sn-glycerol 3-phosphate <-> H+ + Glycerol-3-phosphate + ddca  (cytosol)
   Genes: peg.4354

225. myristoyl-glycerol-3-phosphate O-acyltransferase, EC 2.3.1.15
   Glycerol-3-phosphate + Myristoyl-CoA -> CoA + 1-tetradecanoyl-sn-glycerol 3-phosphate  (cytosol)
   Genes: (peg.1105 and peg.3469) or (peg.4447)

226. Phospholipase A2 (phosphatidate, n-C14:0) (periplasm), EC 3.1.1.4
   H2O + 1,2-ditetradecanoyl-sn-glycerol 3-phosphate <-> H+ + Myristic acid + 1-tetradecanoyl-sn-glycerol 3-phosphate  (cytosol)
   Genes: peg.4349

227. Phospholipase A2 (phosphatidylglycerol, n-C14:0) (periplasm), EC 3.1.1.4
   H2O + Phosphatidylglycerol ditetradecanoyl <-> H+ + Myristic acid + 1-Acyl-sn-glycero-3-phosphoglycerol tetradecanoyl  (cytosol)
   Genes: peg.4349

228. fatty-acid--CoA ligase (tetradecanoate), EC 6.2.1.3
   ATP + CoA + H+ + Myristic acid -> PPi + AMP + Myristoyl-CoA  (cytosol)
   Genes: peg.2334

229. myristoyl-1-acylglycerol-3-phosphate O-acyltransferase, EC 2.3.1.51
   Myristoyl-CoA + 1-tetradecanoyl-sn-glycerol 3-phosphate -> CoA + 1,2-ditetradecanoyl-sn-glycerol 3-phosphate  (cytosol)
   Genes: peg.3440

230. CDP-diacylglycerol synthetase (n-C14:0), EC 2.7.7.41
   CTP + 1,2-ditetradecanoyl-sn-glycerol 3-phosphate <-> PPi + CDP-1,2-ditetradecanoylglycerol  (cytosol)
   Genes: peg.192

231. Phosphatidylserine syntase (n-C14:0), EC 2.7.8.8
   L-Serine + CDP-1,2-ditetradecanoylglycerol -> CMP + H+ + phosphatidylserine ditetradecanoyl  (cytosol)
   Genes: peg.2916

232. Phosphatidylserine decarboxylase (n-C14:0), EC 4.1.1.65
   2 H+ + phosphatidylserine ditetradecanoyl <-> CO2 + phosphatidylethanolamine ditetradecanoyl  (cytosol)
   Genes: peg.4574

233. Phospholipase A2 (phosphatidylethanolamine, n-C14:0) (periplasm), EC 3.1.1.4
   H2O + phosphatidylethanolamine ditetradecanoyl <-> H+ + Myristic acid + 1-Acyl-sn-glycero-3-phosphoethanolamine tetradecanoyl  (cytosol)
   Genes: peg.4349

234. Lysophospholipase L1 (2-acylglycerophosphoglycerol, n-C14:0) (periplasm), EC 3.1.1.5
   H2O + 1-Acyl-sn-glycero-3-phosphoglycerol tetradecanoyl <-> H+ + Glycerophosphoglycerol + Myristic acid  (cytosol)
   Genes: peg.4354

235. Lysophospholipase L2 (2-acylglycerophosphoglycerol, n-C18:1), EC 3.1.1.5
   H2O + 2-Acyl-sn-glycero-3-phosphoglycerol octadec-11-enoyl <-> H+ + Glycerophosphoglycerol + octadecenoate  (cytosol)
   Genes: peg.4354

236. Lysophospholipase L1 (2-acylglycerophosphoglycerol, n-C16:1) (periplasm), EC 3.1.1.5
   H2O + 1-Acyl-sn-glycero-3-phosphoglycerol hexadec-9-enoyl <-> H+ + Glycerophosphoglycerol + hexadecenoate  (cytosol)
   Genes: peg.4354

237. Lysophospholipase L1 (2-acylglycerophosphoglycerol, n-C18:1) (periplasm), EC 3.1.1.5
   H2O + 1-Acyl-sn-glycero-3-phosphoglycerol octadec-11-enoyl <-> H+ + Glycerophosphoglycerol + octadecenoate  (cytosol)
   Genes: peg.4354

238. Lysophospholipase L2 (2-acylglycerophosphoglycerol, n-C12:0), EC 3.1.1.5
   H2O + 2-Acyl-sn-glycero-3-phosphoglycerol dodecanoyl <-> H+ + ddca + Glycerophosphoglycerol  (cytosol)
   Genes: peg.4354

239. Phospholipase A2 (phosphatidylethanolamine, n-C12:0) (periplasm), EC 3.1.1.4
   H2O + phosphatidylethanolamine didodecanoyl <-> H+ + ddca + 1-Acyl-sn-glycero-3-phosphoethanolamine dodecanoyl  (cytosol)
   Genes: peg.4349

240. Phospholipase A1 (phosphatidate, n-C12:0) (periplasm), EC 3.1.1.32
   H2O + 1,2-didodecanoyl-sn-glycerol 3-phosphate <-> H+ + ddca + 2-dodecanoyl-sn-glycerol 3-phosphate  (cytosol)
   Genes: peg.4349

241. Lysophospholipase L2 (2-acylglycerophosphotidate, n-C12:0), EC 3.1.1.5
   H2O + 2-dodecanoyl-sn-glycerol 3-phosphate <-> H+ + Glycerol-3-phosphate + ddca  (cytosol)
   Genes: peg.4354

242. glycerol-3-phosphate acyltransferase (C16:0), EC 2.3.1.15
   Glycerol-3-phosphate + Palmitoyl-ACP -> ACP + 1-hexadecanoyl-sn-glycerol 3-phosphate  (cytosol)
   Genes: (peg.1105 and peg.3469) or (peg.4447)

243. 13-methyl-tetra-decanoyl-ACP:[acyl-carrier-protein] transferase, EC 2.3.1.0
   CoA + 13-methyl-tetra-decanoyl-ACP <-> fa3coa + ACP  (cytosol)
   Genes: (peg.1107) or (peg.1564)

244. 12-methyl-tetra-decanoyl-ACP:[acyl-carrier-protein] transferase, EC 2.3.1.0
   CoA + 12-methyl-tetra-decanoyl-ACP <-> fa4coa + ACP  (cytosol)
   Genes: (peg.1107) or (peg.1564)

245. anteisopentadecanoyl-glycerol-3-phosphate O-acyltransferase, EC 2.3.1.15
   Glycerol-3-phosphate + fa4coa -> CoA + 1-anteisopentadecanoyl-sn-glycerol 3-phosphate  (cytosol)
   Genes: (peg.1105 and peg.3469) or (peg.4447)

246. anteisopentadecanoyl-1-acylglycerol-3-phosphate O-acyltransferase, EC 2.3.1.51
   fa4coa + 1-anteisopentadecanoyl-sn-glycerol 3-phosphate -> CoA + 1,2-dianteisopentadecanoyl-sn-glycerol 3-phosphate  (cytosol)
   Genes: peg.3440

247. anteisopentadecanoyl-Diacylglycerol kinase, EC 2.7.1.107
   ATP + 1,2-Dianteisopentadecanoyl-sn-glycerol <-> ADP + 1,2-dianteisopentadecanoyl-sn-glycerol 3-phosphate  (cytosol)
   Genes: peg.4448

248. anteisopentadecanoyl-phosphatidate cytidylyltransferase, EC 2.7.7.41
   CTP + 1,2-dianteisopentadecanoyl-sn-glycerol 3-phosphate <-> PPi + CDP-1,2-dianteisopentadecanoylglycerol  (cytosol)
   Genes: peg.192

249. anteisopentadecanoyl-CDPdiacylglycerol-serine O-phosphatidyltransferase, EC 2.7.8.8
   L-Serine + CDP-1,2-dianteisopentadecanoylglycerol -> CMP + H+ + Dianteisopentadecanoylphosphatidylserine  (cytosol)
   Genes: peg.2916

250. anteisopentadecanoyl-phosphatidylserine decarboxylase, EC 4.1.1.65
   2 H+ + Dianteisopentadecanoylphosphatidylserine <-> CO2 + Dianteisopentadecanoylphosphatidylethanolamine  (cytosol)
   Genes: peg.4574

251. anteisopentadecanoyl-CDPdiacylglycerol:sn-glycerol-3-phosphate 3-phosphatidyltransferase, EC 2.7.8.5
   Glycerol-3-phosphate + CDP-1,2-dianteisopentadecanoylglycerol <-> CMP + Dianteisopentadecanoylphosphatidylglycerophosphate  (cytosol)
   Genes: peg.2422

252. anteisopentadecanoyl-Phosphatidylglycerophosphate phosphohydrolase, EC 3.1.3.27
   H2O + Dianteisopentadecanoylphosphatidylglycerophosphate -> Phosphate + H+ + Dianteisopentadecanoylphosphatidylglycerol  (cytosol)
   Genes: peg.374

253. 2-methylbutanoyl-CoA:[acyl-carrier-protein] transferase, EC 2.3.1.0
   2-Methylbutyryl-CoA + ACP <-> CoA + 2-methylbutyryl-ACP  (cytosol)
   Genes: (peg.1107) or (peg.1564)

254. 4-methyl-3-oxo-hexanoyl-ACP:malonyl-[acyl-carrier-protein] C-acyltransferase (decarboxylating), EC 2.3.1.0
   H+ + Malonyl-acyl-carrierprotein- + 2-methylbutyryl-ACP -> CO2 + ACP + 4-methyl-3-oxo-hexanoyl-ACP  (cytosol)
   Genes: peg.1106 and peg.1110

255. tetradecanoyl-ACP:[acyl-carrier-protein] transferase, EC 2.3.1.1
   CoA + Myristoyl-ACP <-> Myristoyl-CoA + ACP  (cytosol)
   Genes: (peg.1107) or (peg.1564)

256. 14-methyl-hexa-decanoyl-ACP:[acyl-carrier-protein] transferase, EC 2.3.1.0
   CoA + 14-methyl-hexa-decanoyl-ACP <-> fa12coa + ACP  (cytosol)
   Genes: (peg.1107) or (peg.1564)

257. 15-methyl-hexa-decanoyl-ACP:[acyl-carrier-protein] transferase, EC 2.3.1.0
   CoA + 15-methyl-hexa-decanoyl-ACP <-> fa11coa + ACP  (cytosol)
   Genes: (peg.1107) or (peg.1564)

258. isoheptadecanoyl-glycerol-3-phosphate O-acyltransferase, EC 2.3.1.15
   Glycerol-3-phosphate + fa11coa -> CoA + 1-isoheptadecanoyl-sn-glycerol 3-phosphate  (cytosol)
   Genes: (peg.1105 and peg.3469) or (peg.4447)

259. stearyl-ACP:[acyl-carrier-protein] transferase, EC 2.3.1.3
   CoA + Octodecanoyl-ACP <-> strcoa + ACP  (cytosol)
   Genes: (peg.1107) or (peg.1564)

260. stearoyl-glycerol-3-phosphate O-acyltransferase, EC 2.3.1.15
   Glycerol-3-phosphate + strcoa -> CoA + 1-octadecanoyl-sn-glycerol 3-phosphate  (cytosol)
   Genes: (peg.1105 and peg.3469) or (peg.4447)

261. Lysophospholipase L1 (2-acylglycerophosphotidate, n-C18:0) (periplasm), EC 3.1.1.5
   H2O + 1-octadecanoyl-sn-glycerol 3-phosphate <-> H+ + Glycerol-3-phosphate + ocdca  (cytosol)
   Genes: peg.4354

262. Phosphatidylglycerol synthase (n-C16:0), EC 2.7.8.5
   Glycerol-3-phosphate + CDP-1,2-dihexadecanoylglycerol <-> CMP + Phosphatidylglycerophosphate dihexadecanoyl  (cytosol)
   Genes: peg.2422

263. phosphatidylglycerol phosphate phosphatase (n-C16:0), EC 3.1.3.27
   H2O + Phosphatidylglycerophosphate dihexadecanoyl -> Phosphate + H+ + Phosphatidylglycerol dihexadecanoyl  (cytosol)
   Genes: peg.374

264. glycerol-3-phosphate acyltransferase (C14:1), EC 2.3.1.15
   Glycerol-3-phosphate + Tetradecenoyl-ACP -> ACP + 1-tetradec-7-enoyl-sn-glycerol 3-phosphate  (cytosol)
   Genes: (peg.1105 and peg.3469) or (peg.4447)

265. Phospholipase A2 (phosphatidate, n-C14:1) (periplasm), EC 3.1.1.4
   H2O + 1,2-ditetradec-7-enoyl-sn-glycerol 3-phosphate <-> H+ + tetradecenoate + 1-tetradec-7-enoyl-sn-glycerol 3-phosphate  (cytosol)
   Genes: peg.4349

266. Phospholipase A1 (phosphatidate, n-C14:1) (periplasm), EC 3.1.1.32
   H2O + 1,2-ditetradec-7-enoyl-sn-glycerol 3-phosphate <-> H+ + tetradecenoate + 2-tetradec-7-enoyl-sn-glycerol 3-phosphate  (cytosol)
   Genes: peg.4349

267. Phospholipase A1 (phosphatidylethanolamine, n-C14:1) (periplasm), EC 3.1.1.32
   H2O + phosphatidylethanolamine ditetradec-7-enoyl <-> H+ + tetradecenoate + 2-Acyl-sn-glycero-3-phosphoethanolamine tetradec-7-enoyl  (cytosol)
   Genes: peg.4349

268. Lysophospholipase L2 (2-acylglycerophosphoglycerol, n-C14:1), EC 3.1.1.5
   H2O + 2-Acyl-sn-glycero-3-phosphoglycerol tetradec-7-enoyl <-> H+ + Glycerophosphoglycerol + tetradecenoate  (cytosol)
   Genes: peg.4354

269. Lysophospholipase L2 (2-acylglycerophosphoglycerol, n-C16:1), EC 3.1.1.5
   H2O + 2-Acyl-sn-glycero-3-phosphoglycerol hexadec-9-enoyl <-> H+ + Glycerophosphoglycerol + hexadecenoate  (cytosol)
   Genes: peg.4354

270. Lysophospholipase L1 (2-acylglycerophosphoglycerol, n-C14:1) (periplasm), EC 3.1.1.5
   H2O + 1-Acyl-sn-glycero-3-phosphoglycerol tetradec-7-enoyl <-> H+ + Glycerophosphoglycerol + tetradecenoate  (cytosol)
   Genes: peg.4354

271. Lysophospholipase L1 (2-acylglycerophosphoglycerol, n-C18:0) (periplasm), EC 3.1.1.5
   H2O + 1-Acyl-sn-glycero-3-phosphoglycerol octadecanoyl <-> H+ + ocdca + Glycerophosphoglycerol  (cytosol)
   Genes: peg.4354

272. Lysophospholipase L2 (2-acylglycerophosphoethanolamine, n-C18:0), EC 3.1.1.5
   H2O + 2-Acyl-sn-glycero-3-phosphoethanolamine (n-C18:0) <-> H+ + Glycerophosphoethanolamine + ocdca  (cytosol)
   Genes: peg.4354

273. Lysophospholipase L1 (2-acylglycerophosphoethanolamine, n-C14:0) (periplasm), EC 3.1.1.5
   H2O + 1-Acyl-sn-glycero-3-phosphoethanolamine tetradecanoyl <-> H+ + Glycerophosphoethanolamine + Myristic acid  (cytosol)
   Genes: peg.4354

274. Lysophospholipase L2 (2-acylglycerophosphoethanolamine, n-C14:0), EC 3.1.1.5
   H2O + 2-Acyl-sn-glycero-3-phosphoethanolamine tetradecanoyl <-> H+ + Glycerophosphoethanolamine + Myristic acid  (cytosol)
   Genes: peg.4354

275. Lysophospholipase L2 (2-acylglycerophosphoethanolamine, n-C12:0), EC 3.1.1.5
   H2O + 2-Acyl-sn-glycero-3-phosphoethanolamine dodecanoyl <-> H+ + Glycerophosphoethanolamine + ddca  (cytosol)
   Genes: peg.4354

276. Phospholipase A2 (phosphatidylglycerol, n-C12:0) (periplasm), EC 3.1.1.4
   H2O + Phosphatidylglycerol didodecanoyl <-> H+ + ddca + 1-Acyl-sn-glycero-3-phosphoglycerol dodecanoyl  (cytosol)
   Genes: peg.4349

277. Phospholipase A2 (phosphatidate, n-C12:0) (periplasm), EC 3.1.1.4
   H2O + 1,2-didodecanoyl-sn-glycerol 3-phosphate <-> H+ + ddca + 1-dodecanoyl-sn-glycerol 3-phosphate  (cytosol)
   Genes: peg.4349

278. 1-tetradecanoyl-sn-glycerol 3-phosphate O-acyltransferase (n-C12:0), EC 2.3.1.51
   Dodecanoyl-ACP + 1-dodecanoyl-sn-glycerol 3-phosphate -> ACP + 1,2-didodecanoyl-sn-glycerol 3-phosphate  (cytosol)
   Genes: peg.3440

279. diacylglycerol kinase (n-C12:0), EC 2.7.1.107
   ATP + 1,2-Diacyl-sn-glycerol didodecanoyl <-> ADP + 1,2-didodecanoyl-sn-glycerol 3-phosphate  (cytosol)
   Genes: peg.4448

280. CDP-diacylglycerol synthetase (n-C12:0), EC 2.7.7.41
   CTP + 1,2-didodecanoyl-sn-glycerol 3-phosphate <-> PPi + CDP-1,2-didodecanoylglycerol  (cytosol)
   Genes: peg.192

281. Phosphatidylserine syntase (n-C12:0), EC 2.7.8.8
   L-Serine + CDP-1,2-didodecanoylglycerol -> CMP + H+ + phosphatidylserine didodecanoyl  (cytosol)
   Genes: peg.2916

282. Phosphatidylserine decarboxylase (n-C12:0), EC 4.1.1.65
   2 H+ + phosphatidylserine didodecanoyl <-> CO2 + phosphatidylethanolamine didodecanoyl  (cytosol)
   Genes: peg.4574

283. CDP-Diacylglycerol pyrophostatase (n-C12:0), EC 3.6.1.26
   H2O + CDP-1,2-didodecanoylglycerol -> CMP + 1,2-didodecanoyl-sn-glycerol 3-phosphate  (cytosol)
   Genes: peg.4047

284. Phospholipase A1 (phosphatidate, n-C14:0) (periplasm), EC 3.1.1.32
   H2O + 1,2-ditetradecanoyl-sn-glycerol 3-phosphate <-> H+ + Myristic acid + 2-tetradecanoyl-sn-glycerol 3-phosphate  (cytosol)
   Genes: peg.4349

285. Phospholipase A1 (phosphatidylethanolamine, n-C14:0) (periplasm), EC 3.1.1.32
   H2O + phosphatidylethanolamine ditetradecanoyl <-> H+ + Myristic acid + 2-Acyl-sn-glycero-3-phosphoethanolamine tetradecanoyl  (cytosol)
   Genes: peg.4349

286. Phospholipase A1 (phosphatidylglycerol, n-C14:0) (periplasm), EC 3.1.1.32
   H2O + Phosphatidylglycerol ditetradecanoyl <-> H+ + Myristic acid + 2-Acyl-sn-glycero-3-phosphoglycerol tetradecanoyl  (cytosol)
   Genes: peg.4349

287. Lysophospholipase L1 (2-acylglycerophosphotidate, n-C14:0) (periplasm), EC 3.1.1.5
   H2O + 1-tetradecanoyl-sn-glycerol 3-phosphate <-> H+ + Glycerol-3-phosphate + Myristic acid  (cytosol)
   Genes: peg.4354

288. glycerol-3-phosphate acyltransferase (C12:0), EC 2.3.1.15
   Glycerol-3-phosphate + Dodecanoyl-ACP -> ACP + 1-dodecanoyl-sn-glycerol 3-phosphate  (cytosol)
   Genes: (peg.1105 and peg.3469) or (peg.4447)

289. Phosphatidylglycerol synthase (n-C16:1), EC 2.7.8.5
   Glycerol-3-phosphate + CDP-1,2-dihexadec-9-enoylglycerol <-> CMP + Phosphatidylglycerophosphate dihexadec-9-enoyl  (cytosol)
   Genes: peg.2422

290. phosphatidylglycerol phosphate phosphatase (n-C16:1), EC 3.1.3.27
   H2O + Phosphatidylglycerophosphate dihexadec-9-enoyl -> Phosphate + H+ + Phosphatidylglycerol dihexadec-9-enoyl  (cytosol)
   Genes: peg.374

291. Phospholipase A1 (phosphatidylglycerol, n-C16:1) (periplasm), EC 3.1.1.32
   H2O + Phosphatidylglycerol dihexadec-9-enoyl <-> H+ + hexadecenoate + 2-Acyl-sn-glycero-3-phosphoglycerol hexadec-9-enoyl  (cytosol)
   Genes: peg.4349

292. Phospholipase A1 (phosphatidylethanolamine, n-C16:1) (periplasm), EC 3.1.1.32
   H2O + phosphatidylethanolamine dihexadec-9enoyl <-> H+ + hexadecenoate + 2-Acyl-sn-glycero-3-phosphoethanolamine hexadec-9-enoyl  (cytosol)
   Genes: peg.4349

293. Phospholipase A1 (phosphatidate, n-C16:1) (periplasm), EC 3.1.1.32
   H2O + 1,2-dihexadec-9-enoyl-sn-glycerol 3-phosphate <-> H+ + hexadecenoate + 2-hexadec-9-enoyl-sn-glycerol 3-phosphate  (cytosol)
   Genes: peg.4349

294. Lysophospholipase L2 (2-acylglycerophosphotidate, n-C16:1), EC 3.1.1.5
   H2O + 2-hexadec-9-enoyl-sn-glycerol 3-phosphate <-> H+ + Glycerol-3-phosphate + hexadecenoate  (cytosol)
   Genes: peg.4354

295. Lysophospholipase L2 (2-acylglycerophosphotidate, n-C14:1), EC 3.1.1.5
   H2O + 2-tetradec-7-enoyl-sn-glycerol 3-phosphate <-> H+ + Glycerol-3-phosphate + tetradecenoate  (cytosol)
   Genes: peg.4354

296. glycerol-3-phosphate acyltransferase (C18:0), EC 2.3.1.15
   Glycerol-3-phosphate + Octadecanoyl-ACP -> ACP + 1-octadecanoyl-sn-glycerol 3-phosphate  (cytosol)
   Genes: (peg.1105 and peg.3469) or (peg.4447)

297. 1-octadecanoyl-sn-glycerol 3-phosphate O-acyltransferase (n-C18:0), EC 2.3.1.51
   Octadecanoyl-ACP + 1-octadecanoyl-sn-glycerol 3-phosphate -> ACP + 1,2-dioctadecanoyl-sn-glycerol 3-phosphate  (cytosol)
   Genes: peg.3440

298. glycerol-3-phosphate transport in via proton symport
   H+ [extracellular] + Glycerol-3-phosphate [extracellular] <-> H+ [cytosol] + Glycerol-3-phosphate [cytosol]
   Genes: peg.2651

299. Phosphatidylglycerol synthase (n-C18:1), EC 2.7.8.5
   Glycerol-3-phosphate + CDP-1,2-dioctadec-11-enoylglycerol <-> CMP + Phosphatidylglycerophosphate dioctadec-11-enoyl  (cytosol)
   Genes: peg.2422

300. phosphatidylglycerol phosphate phosphatase (n-C18:1), EC 3.1.3.27
   H2O + Phosphatidylglycerophosphate dioctadec-11-enoyl -> Phosphate + H+ + Phosphatidylglycerol dioctadec-11-enoyl  (cytosol)
   Genes: peg.374

301. Phospholipase A2 (phosphatidylglycerol, n-C18:1) (periplasm), EC 3.1.1.4
   H2O + Phosphatidylglycerol dioctadec-11-enoyl <-> H+ + octadecenoate + 1-Acyl-sn-glycero-3-phosphoglycerol octadec-11-enoyl  (cytosol)
   Genes: peg.4349

302. Phospholipase A2 (phosphatidate, n-C18:1) (periplasm), EC 3.1.1.4
   H2O + 1,2-dioctadec-11-enoyl-sn-glycerol 3-phosphate <-> H+ + octadecenoate + 1-octadec-11-enoyl-sn-glycerol 3-phosphate  (cytosol)
   Genes: peg.4349

303. Phospholipase A2 (phosphatidylethanolamine, n-C18:1) (periplasm), EC 3.1.1.4
   H2O + phosphatidylethanolamine dioctadec-11-enoyl <-> H+ + L-2-Lysophosphatidylethanolamine + octadecenoate  (cytosol)
   Genes: peg.4349

304. Lysophospholipase L1 (2-acylglycerophosphoethanolamine, n-C18:0) (periplasm), EC 3.1.1.5
   H2O + H+ + L-2-Lysophosphatidylethanolamine -> Glycerophosphoethanolamine + ocdca  (cytosol)
   Genes: peg.4354

305. Lysophospholipase L2 (2-acylglycerophosphoglycerol, n-C18:0), EC 3.1.1.5
   H2O + 2-Acyl-sn-glycero-3-phosphoglycerol octadecanoyl <-> H+ + ocdca + Glycerophosphoglycerol  (cytosol)
   Genes: peg.4354

306. Phospholipase A1 (phosphatidylethanolamine, n-C18:0) (periplasm), EC 3.1.1.32
   H2O + phosphatidylethanolamine dioctadecanoyl <-> H+ + ocdca + 2-Acyl-sn-glycero-3-phosphoethanolamine (n-C18:0)  (cytosol)
   Genes: peg.4349

307. Phospholipase A2 (phosphatidylethanolamine, n-C18:0) (periplasm), EC 3.1.1.4
   H2O + phosphatidylethanolamine dioctadecanoyl <-> 3 H+ + ocdca + L-2-Lysophosphatidylethanolamine  (cytosol)
   Genes: peg.4349

308. Lysophospholipase L2 (2-acylglycerophosphoglycerol, n-C14:0), EC 3.1.1.5
   H2O + 2-Acyl-sn-glycero-3-phosphoglycerol tetradecanoyl <-> H+ + Glycerophosphoglycerol + Myristic acid  (cytosol)
   Genes: peg.4354